One subsystem of Path2Models BMID000000140209, a genome-scale metabolic model of Frankia sp. (strain EuI1c): 10 reactions and 101 genes.
The model assigns no subsystems; reactions are grouped by the KEGG pathway of their KEGG reaction, so a group may be only a fragment of its pathway. Arrows are two-way because the pipeline did not curate directions.

reaction | equation | compartment | EC | gene rule | PMID
R07899 | CoA + OPC4-3-ketoacyl-CoA ⇌ acetyl-CoA(4-) + jasmonoyl-CoA | intracellular | 2.3.1.16 | FraEuI1c_2284 or FraEuI1c_2487 or FraEuI1c_2788 or FraEuI1c_3234 or FraEuI1c_4202 or FraEuI1c_4549 or FraEuI1c_5441 or MetaCyc_GHN6_71_MONOMER or MetaCyc_GHN6_1271_MONOMER or MetaCyc_GHN6_2310_MONOMER or MetaCyc_GHN6_2517_MONOMER or MetaCyc_GHN6_2819_MONOMER or MetaCyc_GHN6_3267_MONOMER or MetaCyc_GHN6_4235_MONOMER or MetaCyc_GHN6_4582_MONOMER or MetaCyc_GHN6_5480_MONOMER or MetaCyc_GHN6_5765_MONOMER | -
R07902 | H2O + jasmonoyl-CoA ⇌ H(+) + CoA + (+)-7-iso-jasmonate | intracellular | 3.1.2.20, 3.2.1.- | MetaCyc_GHN6_1555_MONOMER or MetaCyc_GHN6_2802_MONOMER or MetaCyc_GHN6_4970_MONOMER or MetaCyc_GHN6_5474_MONOMER | -
R07895 | CoA + OPC6-3-ketoacyl-CoA ⇌ acetyl-CoA(4-) + OPC4-CoA | intracellular | 2.3.1.16 | FraEuI1c_2284 or FraEuI1c_2487 or FraEuI1c_2788 or FraEuI1c_3234 or FraEuI1c_4202 or FraEuI1c_4549 or FraEuI1c_5441 or MetaCyc_GHN6_71_MONOMER or MetaCyc_GHN6_1271_MONOMER or MetaCyc_GHN6_2310_MONOMER or MetaCyc_GHN6_2517_MONOMER or MetaCyc_GHN6_2819_MONOMER or MetaCyc_GHN6_3267_MONOMER or MetaCyc_GHN6_4235_MONOMER or MetaCyc_GHN6_4582_MONOMER or MetaCyc_GHN6_5480_MONOMER or MetaCyc_GHN6_5765_MONOMER | -
R07891 | CoA + OPC8-3-ketoacyl-CoA ⇌ acetyl-CoA(4-) + OPC6-CoA | intracellular | 2.3.1.16 | FraEuI1c_2284 or FraEuI1c_2487 or FraEuI1c_2788 or FraEuI1c_3234 or FraEuI1c_4202 or FraEuI1c_4549 or FraEuI1c_5441 or MetaCyc_GHN6_71_MONOMER or MetaCyc_GHN6_1271_MONOMER or MetaCyc_GHN6_2310_MONOMER or MetaCyc_GHN6_2517_MONOMER or MetaCyc_GHN6_2819_MONOMER or MetaCyc_GHN6_3267_MONOMER or MetaCyc_GHN6_4235_MONOMER or MetaCyc_GHN6_4582_MONOMER or MetaCyc_GHN6_5480_MONOMER or MetaCyc_GHN6_5765_MONOMER | -
R07890 | H(+) + NADH(2-) + OPC8-3-ketoacyl-CoA ⇌ OPC8-3-hydroxyacyl-CoA + NAD(+) | intracellular | 1.1.1.211, 1.1.1.35 | MetaCyc_GHN6_966_MONOMER or MetaCyc_GHN6_1327_MONOMER or MetaCyc_GHN6_2115_MONOMER or MetaCyc_GHN6_2309_MONOMER or MetaCyc_GHN6_4273_MONOMER | -
R07889 | H2O + OPC8-trans-2-enoyl-CoA ⇌ OPC8-3-hydroxyacyl-CoA | intracellular | 4.2.1.17, 4.2.1.74 | MetaCyc_GHN6_516_MONOMER or MetaCyc_GHN6_997_MONOMER or MetaCyc_GHN6_1280_MONOMER or MetaCyc_GHN6_1283_MONOMER or MetaCyc_GHN6_1388_MONOMER or MetaCyc_GHN6_1661_MONOMER or MetaCyc_GHN6_2523_MONOMER or MetaCyc_GHN6_2541_MONOMER or MetaCyc_GHN6_2561_MONOMER or MetaCyc_GHN6_2597_MONOMER or MetaCyc_GHN6_2702_MONOMER or MetaCyc_GHN6_2708_MONOMER or MetaCyc_GHN6_2822_MONOMER or MetaCyc_GHN6_2827_MONOMER or MetaCyc_GHN6_2862_MONOMER or MetaCyc_GHN6_2867_MONOMER or MetaCyc_GHN6_2877_MONOMER or MetaCyc_GHN6_2879_MONOMER or MetaCyc_GHN6_2905_MONOMER or MetaCyc_GHN6_2911_MONOMER or MetaCyc_GHN6_2918_MONOMER or MetaCyc_GHN6_3258_MONOMER or MetaCyc_GHN6_3270_MONOMER or MetaCyc_GHN6_3272_MONOMER or MetaCyc_GHN6_3275_MONOMER or MetaCyc_GHN6_3290_MONOMER or MetaCyc_GHN6_3292_MONOMER or MetaCyc_GHN6_3304_MONOMER or MetaCyc_GHN6_3350_MONOMER or MetaCyc_GHN6_3371_MONOMER or MetaCyc_GHN6_3417_MONOMER or MetaCyc_GHN6_3425_MONOMER or MetaCyc_GHN6_3527_MONOMER or MetaCyc_GHN6_3743_MONOMER or MetaCyc_GHN6_4025_MONOMER or MetaCyc_GHN6_4153_MONOMER or MetaCyc_GHN6_4230_MONOMER or MetaCyc_GHN6_4231_MONOMER or MetaCyc_GHN6_4234_MONOMER or MetaCyc_GHN6_4237_MONOMER or MetaCyc_GHN6_4301_MONOMER or MetaCyc_GHN6_4304_MONOMER or MetaCyc_GHN6_4340_MONOMER or MetaCyc_GHN6_4342_MONOMER or MetaCyc_GHN6_4390_MONOMER or MetaCyc_GHN6_4524_MONOMER or MetaCyc_GHN6_4813_MONOMER or MetaCyc_GHN6_4872_MONOMER or MetaCyc_GHN6_5051_MONOMER or MetaCyc_GHN6_5092_MONOMER or MetaCyc_GHN6_5094_MONOMER or MetaCyc_GHN6_5100_MONOMER or MetaCyc_GHN6_5102_MONOMER or MetaCyc_GHN6_5103_MONOMER or MetaCyc_GHN6_5148_MONOMER or MetaCyc_GHN6_5268_MONOMER or MetaCyc_GHN6_5277_MONOMER or MetaCyc_GHN6_5291_MONOMER or MetaCyc_GHN6_5311_MONOMER or MetaCyc_GHN6_5316_MONOMER or MetaCyc_GHN6_5318_MONOMER or MetaCyc_GHN6_5319_MONOMER or MetaCyc_GHN6_5344_MONOMER or MetaCyc_GHN6_5371_MONOMER or MetaCyc_GHN6_5432_MONOMER or MetaCyc_GHN6_5443_MONOMER or MetaCyc_GHN6_5455_MONOMER or MetaCyc_GHN6_5576_MONOMER or MetaCyc_GHN6_5590_MONOMER or MetaCyc_GHN6_5605_MONOMER or MetaCyc_GHN6_5613_MONOMER or MetaCyc_GHN6_5676_MONOMER or MetaCyc_GHN6_5764_MONOMER or MetaCyc_GHN6_5783_MONOMER or MetaCyc_GHN6_523_MONOMER | -
R07894 | H(+) + NADH(2-) + OPC6-3-ketoacyl-CoA ⇌ OPC6-3-hydroxyacyl-CoA + NAD(+) | intracellular | 1.1.1.211, 1.1.1.35 | MetaCyc_GHN6_966_MONOMER or MetaCyc_GHN6_1327_MONOMER or MetaCyc_GHN6_2115_MONOMER or MetaCyc_GHN6_2309_MONOMER or MetaCyc_GHN6_4273_MONOMER | -
R07893 | H2O + OPC6-trans-2-enoyl-CoA ⇌ OPC6-3-hydroxyacyl-CoA | intracellular | 4.2.1.17, 4.2.1.74 | MetaCyc_GHN6_516_MONOMER or MetaCyc_GHN6_997_MONOMER or MetaCyc_GHN6_1280_MONOMER or MetaCyc_GHN6_1283_MONOMER or MetaCyc_GHN6_1388_MONOMER or MetaCyc_GHN6_1661_MONOMER or MetaCyc_GHN6_2523_MONOMER or MetaCyc_GHN6_2541_MONOMER or MetaCyc_GHN6_2561_MONOMER or MetaCyc_GHN6_2597_MONOMER or MetaCyc_GHN6_2702_MONOMER or MetaCyc_GHN6_2708_MONOMER or MetaCyc_GHN6_2822_MONOMER or MetaCyc_GHN6_2827_MONOMER or MetaCyc_GHN6_2862_MONOMER or MetaCyc_GHN6_2867_MONOMER or MetaCyc_GHN6_2877_MONOMER or MetaCyc_GHN6_2879_MONOMER or MetaCyc_GHN6_2905_MONOMER or MetaCyc_GHN6_2911_MONOMER or MetaCyc_GHN6_2918_MONOMER or MetaCyc_GHN6_3258_MONOMER or MetaCyc_GHN6_3270_MONOMER or MetaCyc_GHN6_3272_MONOMER or MetaCyc_GHN6_3275_MONOMER or MetaCyc_GHN6_3290_MONOMER or MetaCyc_GHN6_3292_MONOMER or MetaCyc_GHN6_3304_MONOMER or MetaCyc_GHN6_3350_MONOMER or MetaCyc_GHN6_3371_MONOMER or MetaCyc_GHN6_3417_MONOMER or MetaCyc_GHN6_3425_MONOMER or MetaCyc_GHN6_3527_MONOMER or MetaCyc_GHN6_3743_MONOMER or MetaCyc_GHN6_4025_MONOMER or MetaCyc_GHN6_4153_MONOMER or MetaCyc_GHN6_4230_MONOMER or MetaCyc_GHN6_4231_MONOMER or MetaCyc_GHN6_4234_MONOMER or MetaCyc_GHN6_4237_MONOMER or MetaCyc_GHN6_4301_MONOMER or MetaCyc_GHN6_4304_MONOMER or MetaCyc_GHN6_4340_MONOMER or MetaCyc_GHN6_4342_MONOMER or MetaCyc_GHN6_4390_MONOMER or MetaCyc_GHN6_4524_MONOMER or MetaCyc_GHN6_4813_MONOMER or MetaCyc_GHN6_4872_MONOMER or MetaCyc_GHN6_5051_MONOMER or MetaCyc_GHN6_5092_MONOMER or MetaCyc_GHN6_5094_MONOMER or MetaCyc_GHN6_5100_MONOMER or MetaCyc_GHN6_5102_MONOMER or MetaCyc_GHN6_5103_MONOMER or MetaCyc_GHN6_5148_MONOMER or MetaCyc_GHN6_5268_MONOMER or MetaCyc_GHN6_5277_MONOMER or MetaCyc_GHN6_5291_MONOMER or MetaCyc_GHN6_5311_MONOMER or MetaCyc_GHN6_5316_MONOMER or MetaCyc_GHN6_5318_MONOMER or MetaCyc_GHN6_5319_MONOMER or MetaCyc_GHN6_5344_MONOMER or MetaCyc_GHN6_5371_MONOMER or MetaCyc_GHN6_5432_MONOMER or MetaCyc_GHN6_5443_MONOMER or MetaCyc_GHN6_5455_MONOMER or MetaCyc_GHN6_5576_MONOMER or MetaCyc_GHN6_5590_MONOMER or MetaCyc_GHN6_5605_MONOMER or MetaCyc_GHN6_5613_MONOMER or MetaCyc_GHN6_5676_MONOMER or MetaCyc_GHN6_5764_MONOMER or MetaCyc_GHN6_5783_MONOMER or MetaCyc_GHN6_523_MONOMER | -
R07898 | H(+) + NADH(2-) + OPC4-3-ketoacyl-CoA ⇌ OPC4-3-hydroxyacyl-CoA + NAD(+) | intracellular | 1.1.1.211, 1.1.1.35 | MetaCyc_GHN6_966_MONOMER or MetaCyc_GHN6_1327_MONOMER or MetaCyc_GHN6_2115_MONOMER or MetaCyc_GHN6_2309_MONOMER or MetaCyc_GHN6_4273_MONOMER | -
R07897 | H2O + OPC4-trans-2-enoyl-CoA ⇌ OPC4-3-hydroxyacyl-CoA | intracellular | 4.2.1.17, 4.2.1.74 | MetaCyc_GHN6_516_MONOMER or MetaCyc_GHN6_997_MONOMER or MetaCyc_GHN6_1280_MONOMER or MetaCyc_GHN6_1283_MONOMER or MetaCyc_GHN6_1388_MONOMER or MetaCyc_GHN6_1661_MONOMER or MetaCyc_GHN6_2523_MONOMER or MetaCyc_GHN6_2541_MONOMER or MetaCyc_GHN6_2561_MONOMER or MetaCyc_GHN6_2597_MONOMER or MetaCyc_GHN6_2702_MONOMER or MetaCyc_GHN6_2708_MONOMER or MetaCyc_GHN6_2822_MONOMER or MetaCyc_GHN6_2827_MONOMER or MetaCyc_GHN6_2862_MONOMER or MetaCyc_GHN6_2867_MONOMER or MetaCyc_GHN6_2877_MONOMER or MetaCyc_GHN6_2879_MONOMER or MetaCyc_GHN6_2905_MONOMER or MetaCyc_GHN6_2911_MONOMER or MetaCyc_GHN6_2918_MONOMER or MetaCyc_GHN6_3258_MONOMER or MetaCyc_GHN6_3270_MONOMER or MetaCyc_GHN6_3272_MONOMER or MetaCyc_GHN6_3275_MONOMER or MetaCyc_GHN6_3290_MONOMER or MetaCyc_GHN6_3292_MONOMER or MetaCyc_GHN6_3304_MONOMER or MetaCyc_GHN6_3350_MONOMER or MetaCyc_GHN6_3371_MONOMER or MetaCyc_GHN6_3417_MONOMER or MetaCyc_GHN6_3425_MONOMER or MetaCyc_GHN6_3527_MONOMER or MetaCyc_GHN6_3743_MONOMER or MetaCyc_GHN6_4025_MONOMER or MetaCyc_GHN6_4153_MONOMER or MetaCyc_GHN6_4230_MONOMER or MetaCyc_GHN6_4231_MONOMER or MetaCyc_GHN6_4234_MONOMER or MetaCyc_GHN6_4237_MONOMER or MetaCyc_GHN6_4301_MONOMER or MetaCyc_GHN6_4304_MONOMER or MetaCyc_GHN6_4340_MONOMER or MetaCyc_GHN6_4342_MONOMER or MetaCyc_GHN6_4390_MONOMER or MetaCyc_GHN6_4524_MONOMER or MetaCyc_GHN6_4813_MONOMER or MetaCyc_GHN6_4872_MONOMER or MetaCyc_GHN6_5051_MONOMER or MetaCyc_GHN6_5092_MONOMER or MetaCyc_GHN6_5094_MONOMER or MetaCyc_GHN6_5100_MONOMER or MetaCyc_GHN6_5102_MONOMER or MetaCyc_GHN6_5103_MONOMER or MetaCyc_GHN6_5148_MONOMER or MetaCyc_GHN6_5268_MONOMER or MetaCyc_GHN6_5277_MONOMER or MetaCyc_GHN6_5291_MONOMER or MetaCyc_GHN6_5311_MONOMER or MetaCyc_GHN6_5316_MONOMER or MetaCyc_GHN6_5318_MONOMER or MetaCyc_GHN6_5319_MONOMER or MetaCyc_GHN6_5344_MONOMER or MetaCyc_GHN6_5371_MONOMER or MetaCyc_GHN6_5432_MONOMER or MetaCyc_GHN6_5443_MONOMER or MetaCyc_GHN6_5455_MONOMER or MetaCyc_GHN6_5576_MONOMER or MetaCyc_GHN6_5590_MONOMER or MetaCyc_GHN6_5605_MONOMER or MetaCyc_GHN6_5613_MONOMER or MetaCyc_GHN6_5676_MONOMER or MetaCyc_GHN6_5764_MONOMER or MetaCyc_GHN6_5783_MONOMER or MetaCyc_GHN6_523_MONOMER | -

Subsystem: alpha-Linolenic acid metabolism